Pentose and glucuronate interconversions in Escherichia coli KTE171
Subsystem of AGORA2 Escherichia coli KTE171, a genome-scale metabolic model of Escherichia coli KTE171, version 2.01. It holds 30 reactions and 49 genes.

1. 2-dehydro-3-deoxy-D-pentonate aldolase (2DDPENGAL)
   2-Dehydro-3-deoxy-L-pentonate <-> glycolaldehyde + Pyruvate  (cytosol)
   Genes: WP_001198725.1

2. 2-Dehydro-3-deoxy-D-fuconate glycolaldehyde (DHDOFGA)
   2-Dehydro-3-deoxy-D-fuconate <-> (R)-lactaldehyde + Pyruvate  (cytosol)
   Genes: WP_001198725.1

3. lacaldehyde reductase (R-propane-1,2-diol forming) (LCARR), EC 1.1.1.77
   H+ + (R)-lactaldehyde + NADH <-> (R)-propane-1,2-diol + NAD+  (cytosol)
   Genes: WP_000013588.1 or A31Q_RS05750

4. arabinose-5-phosphate isomerase (A5PISO), EC 5.3.1.13
   D-ribulose 5-phosphate(2-) <-> D-Arabinose 5-phosphate  (cytosol)
   Genes: A31Q_RS03830 or A31Q_RS05540

5. ATP:D-arabinose 5-phosphotransferase (ARABDPT)
   D-Arabinose + ATP <-> ADP + D-Arabinose 5-phosphate + H+  (cytosol)
   Genes: WP_000127091.1 or A31Q_RS01385

6. D-arabitol dehydrogenase (ABTDG), EC 1.1.1.11
   D-Arabitol + NAD+ <-> H+ + NADH + D-xylulose  (cytosol)
   Genes: (A31Q_RS09055 or WP_001005232.1) or (A31Q_RS09055 or WP_001005232.1)

7. xylose isomerase (XYLI1), EC 5.3.1.5
   aldehydo-D-xylose <-> D-xylulose  (cytosol)
   Genes: (WP_001149591.1 or A31Q_RS02050) or (WP_000789986.1 or A31Q_RS21820)

8. altronate hydrolase (ALTRH), EC 4.2.1.7
   D-Altronate -> 2-Dehydro-3-deoxy-D-gluconate + H2O  (cytosol)
   Genes: A31Q_RS04345 or WP_001424054.1

9. 2-dehydro-3-deoxygluconokinase (DDGLK), EC 2.7.1.178, 2.7.1.45
   2-Dehydro-3-deoxy-D-gluconate + ATP -> 2-Dehydro-3-deoxy-D-gluconate 6-phosphate + ADP + H+  (cytosol)
   Genes: A31Q_RS02255

10. 2-deoxy-D-gluconate 3-dehydrogenase (DGC3D2)
   2-Dehydro-3-deoxy-D-gluconate + NAD+ <-> 2,5-Diketo-3-deoxy-D-gluconate + H+ + NADH  (cytosol)
   Genes: A31Q_RS05545 or WP_000603502.1

11. L-arabinose isomerase (ARAI), EC 5.3.1.4
   L-arabinose <-> L-Ribulose  (cytosol)
   Genes: (A31Q_RS19860 or WP_000151748.1) or (A31Q_RS09220 or A31Q_RS11525 or WP_001170664.1)

12. ATP:D-glucuronate 1-phosphotransferase (DGRNTPT)
   ATP + D-glucuronate <-> 1-Phospho-alpha-D-glucuronate + ADP  (cytosol)
   Genes: A31Q_RS09035

13. 2-deoxy-D-gluconate 3-dehydrogenase (DOGDH)
   2-Deoxy-D-gluconate + NAD+ <-> 3-Dehydro-2-deoxy-D-gluconate + H+ + NADH  (cytosol)
   Genes: A31Q_RS05545

14. D ribose aldose ketose isomerase (DRIBI)
   D-ribose <-> D-ribulose  (cytosol)
   Genes: A31Q_RS13535

15. ribitol dehydrogenase (RBTDG), EC 1.1.1.56
   NAD+ + D-ribitol <-> H+ + NADH + D-ribulose  (cytosol)
   Genes: A31Q_RS09040 or A31Q_RS09040

16. L-Galactono-1,4-lactone:oxygen 3-oxidoreductase (GLACOR)
   L-Galactono-1,4-lactone + O2 <-> L-ascorbate + Hydrogen peroxide + H+  (cytosol)
   Genes: WP_000853959.1

17. ATP:D-galacturonate 1-phosphotransferase (GLRNTPT)
   ATP + D-Galacturonate <-> ADP + D-Galacturonate 1-phosphate  (cytosol)
   Genes: WP_001575945.1

18. glucuronate isomerase (D-glucuronate) (GUI1), EC 5.3.1.12
   D-glucuronate <-> D-Fructuronate  (cytosol)
   Genes: (WP_000187442.1 or A31Q_RS04340) or WP_001575885.1

19. Mannonate oxidoreductase (MANAO), EC 1.1.1.57
   D-Mannonate + NAD+ <-> D-Fructuronate + H+ + NADH  (cytosol)
   Genes: (A31Q_RS11780 or WP_000527809.1 or A31Q_RS20485) or WP_001575426.1

20. glucuronate isomerase (D-galacturonate) (GUI2), EC 5.3.1.12
   D-Galacturonate <-> D-Tagaturonate  (cytosol)
   Genes: (WP_000187442.1 or A31Q_RS04340) or WP_001575885.1

21. tagaturonate reductase (TAGURr), EC 1.1.1.58
   D-Altronate + NAD+ <-> H+ + NADH + D-Tagaturonate  (cytosol)
   Genes: A31Q_RS11890 or WP_000854633.1

22. D-mannonate hydrolyase (MNNH), EC 4.2.1.8
   D-Mannonate -> 2-Dehydro-3-deoxy-D-gluconate + H2O  (cytosol)
   Genes: WP_000438582.1 or A31Q_RS20490

23. ATP:D-ribulose-5-phosphate 1-phosphotransferase (PRKIN), EC 2.7.1.19
   ATP + D-ribulose 5-phosphate(2-) <-> ADP + H+ + D-Ribulose 1,5-bisphosphate  (cytosol)
   Genes: WP_001274680.1 or A31Q_RS20190

24. L-ribulose-5-phosphate 3-epimerase (RB5PE), EC 5.1.3.22, 5.-.-.-
   L-Ribulose 5-phosphate <-> L-Xylulose 5-phosphate  (cytosol)
   Genes: 1182738.3.4101_38.peg

25. L-ribulose-phosphate 4-epimerase (RBP4E), EC 5.1.3.4
   L-Ribulose 5-phosphate <-> D-xylulose 5-phosphate(2-)  (cytosol)
   Genes: A31Q_RS19865 or WP_000888666.1

26. Rhamnulokinase (RMK2), EC 2.7.1.5
   ATP + L-xylulose <-> ADP + H+ + L-Xylulose 1-phosphate  (cytosol)
   Genes: WP_000144059.1 or A31Q_RS00405

27. UDP-glucose 4,6-hydro-lyase (UDP-4-dehydro-6-deoxy-D-glucose-forming) (UDPG46HL)
   UDPglucose <-> H2O + UDP-4-dehydro-6-deoxy-D-glucose  (cytosol)
   Genes: A31Q_RS20490 or WP_000438582.1

28. UDPglucoseNAD+ oxidoreductase (UDPGDr), EC 1.1.1.22
   H2O + 2 NAD+ + UDPglucose <-> 3 H+ + 2 NADH + UDP-D-glucuronate  (cytosol)
   Genes: A31Q_RS09335 or WP_001575890.1

29. 3-Dehydro-L-gulonate:NAD+ 2-oxidoreductase (3DGUR), EC 1.1.1.130
   3-dehydro-L-gulonate + NADP+ <-> (4R,5S)-4,5,6-trihydroxy-2,3-dioxohexanoate + H+ + NADPH  (cytosol)
   Genes: A31Q_RS02000 or A31Q_RS02000

30. 2,3 dioxo-L-gulonate reductase (DOGULNR), EC 1.1.1.-
   (4R,5S)-4,5,6-trihydroxy-2,3-dioxohexanoate + H+ + NADH -> 3-dehydro-L-gulonate + NAD+  (cytosol)
   Genes: A31Q_RS02000 or A31Q_RS02000